Terrimonas (asaldivar93/cobra): Reactions with no subsystem (part 1 of 6)
Organism: an organism or community that the file does not name
1059 reactions and 2460 genes.

1. _5_FORMYL_THF_CYCLO_LIGASE_RXN
   ATP + 5-Formyltetrahydrofolate => 5,10-Methenyltetrahydrofolate + ADP + Phosphate  (cytosol)
   Genes: YER183C or AT5G13050 or G-7102 or EG11158

2. _METHYLENETHFDEHYDROG_NADP_RXN
   5,10-Methylenetetrahydrofolate + Nicotinamide adenine dinucleotide phosphate <=> 5,10-Methenyltetrahydrofolate + Nicotinamide adenine dinucleotide phosphate - reduced  (cytosol)
   Genes: G-12417 or G-161 or G-3001 or G-3106 or G-6721 or HS02138 or G-55159 or EG10328

3. _METHENYLTHFCYCLOHYDRO_RXN
   5,10-Methenyltetrahydrofolate + H2O <=> 10-Formyltetrahydrofolate + PROTON  (cytosol)
   Genes: G-12417 or G-161 or G-3003 or G-3106 or G-6721 or HS02138 or G-55159 or HS00858 or EG10328

4. _GART_RXN
   N1-(5-Phospho-D-ribosyl)glycinamide + 10-Formyltetrahydrofolate <=> N2-Formyl-N1-(5-phospho-D-ribosyl)glycinamide + PROTON + 5,6,7,8-Tetrahydrofolate  (cytosol)
   Genes: YDR408C or HS08358 or EG10799

5. _FGAMSYN_RXN
   ATP + N2-Formyl-N1-(5-phospho-D-ribosyl)glycinamide + L-Glutamine + H2O <=> PROTON + L-Glutamate + ADP + Phosphate + Phosphoribosylformylglycineamidine  (cytosol)
   Genes: YGR061C or HS11329 or EG10797

6. _AIRS_RXN
   ATP + Phosphoribosylformylglycineamidine <=> PROTON + ADP + Phosphate + 5-Aminoimidazole ribonucleotide  (cytosol)
   Genes: YGL234W or HS08358 or EG10798

7. _RXN0_742
   5-Aminoimidazole ribonucleotide + ATP + Bicarbonate => 2 PROTON + 5-phosphoribosyl-5-carboxyaminoimidazole + ADP + Phosphate  (cytosol)
   Genes: EG10796

8. _RXN0_743
   5-phosphoribosyl-5-carboxyaminoimidazole => 5-amino-1-(5-phospho-D-ribosyl)imidazole-4-carboxylate  (cytosol)
   Genes: EG10793

9. _SAICARSYN_RXN
   ATP + 5-amino-1-(5-phospho-D-ribosyl)imidazole-4-carboxylate + 1-deoxy-1-(N6-lysino)-D-fructose => PROTON + ADP + Phosphate + (S)-2-[5-Amino-1-(5-phospho-D-ribosyl)imidazole-4-carboxamido]succinate  (cytosol)
   Genes: YAR015W or HS05155 or EG10791

10. _AICARSYN_RXN
   (S)-2-[5-Amino-1-(5-phospho-D-ribosyl)imidazole-4-carboxamido]succinate <=> Fumarate + 5-Amino-1-(5-Phospho-D-ribosyl)imidazole-4-carboxamide  (cytosol)
   Genes: YLR359W or HS02059 or G-34506 or EG11314

11. _AICARTRANSFORM_RXN
   5-Amino-1-(5-Phospho-D-ribosyl)imidazole-4-carboxamide + 10-Formyltetrahydrofolate <=> 5-Formamido-1-(5-phospho-D-ribosyl)imidazole-4-carboxamide + 5,6,7,8-Tetrahydrofolate  (cytosol)
   Genes: YMR120C or YLR028C or HS06490 or EG10795

12. _IMPCYCLOHYDROLASE_RXN
   5-Formamido-1-(5-phospho-D-ribosyl)imidazole-4-carboxamide => IMP + H2O  (cytosol)
   Genes: G-11183 or YMR120C or YLR028C or HS06490 or EG10795

13. _IMP_DEHYDROG_RXN
   IMP + H2O + Nicotinamide adenine dinucleotide <=> (9-D-Ribosylxanthine)-5'-phosphate + Nicotinamide adenine dinucleotide - reduced + PROTON  (cytosol)
   Genes: IMPDH or HS02896 or HS11242 or EG10421

14. _XMPXAN_RXN
   (9-D-Ribosylxanthine)-5'-phosphate + H2O => Xanthosine + Phosphate  (cytosol)
   Genes: HS01216 or HS05981

15. _XANTHOSINEPHOSPHORY_RXN
   Xanthosine + Phosphate <=> Xanthine + Alpha-D-Ribose 1-phosphate  (cytosol)
   Genes: HS02151 or G85 or EG12159

16. _RXN0_5199
   Guanosine + Phosphate <=> Guanine + Alpha-D-Ribose 1-phosphate  (cytosol)
   Genes: HS02151 or G-44360 or G85 or EG10222 or EG12159

17. _GUANINE_DEAMINASE_RXN
   PROTON + H2O + Guanine => Ammonia + Xanthine  (cytosol)
   Genes: HS04276 or G-17949 or G7502

18. _RXN0_901
   Xanthine + Nicotinamide adenine dinucleotide + H2O => Urate + Nicotinamide adenine dinucleotide - reduced + PROTON  (cytosol)
   Genes: G-11600 or AT4G34890 or G-10707 or HS08270 or G7487 or G7486 or G7485

19. _RXN0_1321
   Guanine34-in-tRNAs + 7-aminomethyl-7-deazaguanine <=> a 7-aminomethyl-7-deazaguanine at position 34 of a tRNA containing GUN anticodon + Guanine  (cytosol)
   Genes: G12WB-2962 or EG10996

20. _DEOXYGUANPHOSPHOR_RXN
   Deoxyguanosine + Phosphate <=> Guanine + 2-Deoxy-alpha-D-ribose 1-phosphate  (cytosol)
   Genes: HS02151 or EG10222

21. _D_PPENTOMUT_RXN
   2-Deoxy-alpha-D-ribose 1-phosphate => 2-Deoxy-D-ribose 5-phosphate  (cytosol)
   Genes: HS09924 or EG10220

22. _DEOXYRIBOSE_P_ALD_RXN
   2-Deoxy-D-ribose 5-phosphate <=> Glyceraldehyde 3-phosphate + Acetaldehyde  (cytosol)
   Genes: G-80403 or EG10221

23. _ALCOHOL_DEHYDROG_RXN
   Acetaldehyde + Nicotinamide adenine dinucleotide - reduced + PROTON <=> Ethanol + Nicotinamide adenine dinucleotide  (cytosol)
   Genes: HS08983 or G-8608 or G-9977 or G-11534 or G-11535 or G-11540 or G-101 or G-14976 or GIO2-535 or YOL086C or YMR303C or YMR083W or YBR145W or G18NG-9876 or STM2461 or EG10031 or G6775

24. _ACETALD_DEHYDROG_RXN
   Acetyl-CoA + Nicotinamide adenine dinucleotide - reduced + PROTON <=> Acetaldehyde + Coenzyme A + Nicotinamide adenine dinucleotide  (cytosol)
   Genes: G-80416 or G-101 or G-521 or G-8866 or G-9793 or GIO2-535 or STM2463 or EG10031 or M014 or G7285

25. _RXN0_5507
   (2R,3S)-3-(2-amino-4-oxo-3,4,7,8-tetrahydropteridin-6-yl)-2,3-dihydroxypropyl tetrahydrogen triphosphate + H2O <=> Acetaldehyde + 6-carboxy-5,6,7,8-tetrahydropterin + Inorganic triphosphate + 2 PROTON  (cytosol)
   Genes: BSU13730 or G7431

26. _RXN_21316
   5-deoxyribulose 1-phosphate <=> Dihydroxyacetone phosphate + Acetaldehyde  (cytosol)
   Genes: G-80669 or G-80668

27. _TRIOSEPISOMERIZATION_RXN
   Dihydroxyacetone phosphate <=> Glyceraldehyde 3-phosphate  (cytosol)
   Genes: G-401 or G-221 or G-199 or G-9174 or AT3G55440 or G-9939 or G-9940 or G-11104 or G-11158 or HS03441 or EG11015

28. _GAPOXNPHOSPHN_RXN
   Glyceraldehyde 3-phosphate + Phosphate + Nicotinamide adenine dinucleotide <=> PROTON + 3-Phospho-D-glyceroyl phosphate + Nicotinamide adenine dinucleotide - reduced  (cytosol)
   Genes: G-222 or G-200 or G-6981 or G-9865 or AT3G26650 or G-125 or G-9973 or G-10014 or G-14646 or HS03433 or HS02793 or EG10367

29. _PHOSGLYPHOS_RXN
   3-Phospho-D-glyceroyl phosphate + ADP <=> 3-Phospho-D-glycerate + ATP  (cytosol)
   Genes: G-399 or G-221 or G-201 or G-17677 or G-126 or G-10015 or HS10215 or HS02359 or EG10703

30. _3PGAREARR_RXN
   3-Phospho-D-glycerate <=> D-Glycerate 2-phosphate  (cytosol)
   Genes: G-202 or G-3786 or G-3787 or G-9857 or G-11105 or G-11106 or SYNPCC7942_0485 or EG12296

31. _RXN_15513
   3-Phospho-D-glycerate <=> D-Glycerate 2-phosphate  (cytosol)
   Genes: EG11699 or YKL152C or HS09121 or HS10286 or HS10491 or G-3784

32. _2PGADEHYDRAT_RXN
   D-Glycerate 2-phosphate <=> Phosphoenolpyruvate + H2O  (cytosol)
   Genes: G-223 or G-203 or G-3282 or G-9181 or AT2G36530 or G-9856 or G-128 or G-9979 or G-11103 or HS01152 or HS10646 or HS03116 or YHR174W or SYNPCC7942_0639 or EG10258

33. _PEPDEPHOS_RXN
   PROTON + Phosphoenolpyruvate + ADP => Pyruvate + ATP  (cytosol)
   Genes: G-3769 or G-3768 or G-9182 or G-9933 or G-9971 or HS07088 or HS00906 or SYNPCC7942_0098 or EG10804 or EG10803

34. _DIHYDRODIPICSYN_RXN
   Pyruvate + L-Aspartate 4-semialdehyde => (2S,4S)-4-hydroxy-2,3,4,5-tetrahydrodipicolinate(2-) + H2O + PROTON  (cytosol)
   Genes: G-4942 or G-5065 or GM-DAPA or BSU16770 or EG10205

35. _RXN_14014
   (2S,4S)-4-hydroxy-2,3,4,5-tetrahydrodipicolinate(2-) + Nicotinamide adenine dinucleotide - reduced + PROTON => (2S)-2,3,4,5-tetrahydropyridine-2,6-dicarboxylate + Nicotinamide adenine dinucleotide + H2O  (cytosol)
   Genes: G-5068 or G-4943 or G185E-7022 or EG10206

36. _TETHYDPICSUCC_RXN
   H2O + (2S)-2,3,4,5-tetrahydropyridine-2,6-dicarboxylate + Succinyl-CoA => N-Succinyl-2-L-amino-6-oxoheptanedioate + Coenzyme A  (cytosol)
   Genes: EG10207

37. _SUCCINYLDIAMINOPIMTRANS_RXN
   L-Glutamate + N-Succinyl-2-L-amino-6-oxoheptanedioate => 2-Oxoglutarate + N-Succinyl-LL-2,6-diaminoheptanedioate  (cytosol)
   Genes: G-5001 or EG10946 or EG10066

38. _ACETYLORNTRANSAM_RXN
   L-Glutamate + N-Acetyl-L-glutamate 5-semialdehyde <=> N2-Acetyl-L-ornithine + 2-Oxoglutarate  (cytosol)
   Genes: G-292 or YOL140W or G-8985 or EG10361 or G6944 or EG10066

39. _ISOCITDEH_RXN
   (+)-threo-isocitric acid + Nicotinamide adenine dinucleotide phosphate <=> 2-Oxoglutarate + CO2 + Nicotinamide adenine dinucleotide phosphate - reduced  (cytosol)
   Genes: EG10489 or G-9207 or G-12551 or AT1G65930 or G-10013 or G185E-7615 or HP0027 or YLR174W or HS06502 or HS00021

40. _HISTAMINOTRANS_RXN
   3-(Imidazol-4-yl)-2-oxopropyl phosphate + L-Glutamate <=> L-Histidinol phosphate + 2-Oxoglutarate  (cytosol)
   Genes: G-212 or G-276 or EG10446

41. _BRANCHED_CHAINAMINOTRANSFERILEU_RXN
   L-Glutamate + (S)-3-Methyl-2-oxopentanoate <=> L-Isoleucine + 2-Oxoglutarate  (cytosol)
   Genes: G-9096 or YHR208W or G-9241 or G-9245 or EG10497

42. _BRANCHED_CHAINAMINOTRANSFERLEU_RXN
   L-Leucine + 2-Oxoglutarate <=> L-Glutamate + 4-Methyl-2-oxopentanoate  (cytosol)
   Genes: G-9096 or YHR208W or G-9241 or EG11040 or EG10497

43. _2KETO_4METHYL_PENTANOATE_DEHYDROG_RXN
   4-Methyl-2-oxopentanoate + Coenzyme A + Nicotinamide adenine dinucleotide <=> Isovaleryl-CoA + CO2 + Nicotinamide adenine dinucleotide - reduced  (cytosol)
   Genes: HS11696 or HS11695 or HS11697 or G-9089 or G-9088 or G-9091 or G-9092 or HS01727

44. _RXN0_2301
   Isovaleryl-CoA + ETF-Oxidized + PROTON <=> 3-Methylbut-2-enoyl-CoA + ETF-Reduced  (cytosol)
   Genes: G-12368 or G-9098 or EG11811

45. _METHYLCROTONYL_COA_CARBOXYLASE_RXN
   3-Methylbut-2-enoyl-CoA + Bicarbonate + ATP <=> 3-Methylglutaconyl-CoA + ADP + Phosphate + PROTON  (cytosol)
   Genes: HS01269 or HS05575 or G-12380 or G-12381

46. _METHYLGLUTACONYL_COA_HYDRATASE_RXN
   H2O + 3-Methylglutaconyl-CoA <=> (3S)-3-hydroxy-3-methylglutaryl-CoA  (cytosol)
   Genes: HS07490 or G-12377 or G-43710

47. _HYDROXYMETHYLGLUTARYL_COA_LYASE_RXN
   (3S)-3-hydroxy-3-methylglutaryl-CoA => Acetoacetate + Acetyl-CoA  (cytosol)
   Genes: G-9191 or HS04116 or G-12374

48. _2839_RXN
   Butanoyl-CoA + Acetoacetate => 1-butanoate + Acetoacetyl-CoA  (cytosol)
   Genes: G-105 or G-106

49. _RXN_11662
   Acetoacetyl-CoA + Nicotinamide adenine dinucleotide - reduced + PROTON <=> (S)-3-Hydroxybutanoyl-CoA + Nicotinamide adenine dinucleotide  (cytosol)
   Genes: G-97 or G-15030 or G-14640 or G-44560

50. _RXN_11667
   (S)-3-Hydroxybutanoyl-CoA => H2O + Crotonoyl-CoA  (cytosol)
   Genes: G-98 or G-10256 or G-15030 or G-9169

51. _BUTYRYL_COA_DEHYDROGENASE_RXN
   Crotonoyl-CoA + ETF-Reduced => Butanoyl-CoA + ETF-Oxidized + PROTON  (cytosol)
   Genes: G-93 or G-9255 or G-10257 or HS04619 Closed in the default model.

52. _PHOSPHATE_BUTYRYLTRANSFERASE_RXN
   Butanoyl-CoA + Phosphate => Butanoyl phosphate + Coenzyme A  (cytosol)
   Genes: G-99

53. _BUTYRATE_KINASE_RXN
   Butanoyl phosphate + ADP => 1-butanoate + ATP  (cytosol)
   Genes: G-100

54. _BUTANAL_DEHYDROGENASE_RXN
   Butanoyl-CoA + Nicotinamide adenine dinucleotide - reduced + PROTON <=> Butanal + Coenzyme A + Nicotinamide adenine dinucleotide  (cytosol)
   Genes: G-101 or G-12174

55. _ENZRXN_201_RXN
   PROTON + Butanal + Nicotinamide adenine dinucleotide phosphate - reduced => 1-Butanol + Nicotinamide adenine dinucleotide phosphate  (cytosol)
   Genes: G-12172 or AT1G54870 or AT3G04000 or AT2G24190 or AT2G37770

56. _RXN_161
   Butanal + Nicotinamide adenine dinucleotide - reduced + PROTON => 1-Butanol + Nicotinamide adenine dinucleotide  (cytosol)
   Genes: G-91 or G-92 or G-101 or G-12174 or G3O-32155

57. _ACYLCOADEHYDROG_RXN
   2,3,4-saturated fatty acyl CoA(4-) + ETF-Oxidized + PROTON => 2,3-trans-enoyl CoA + ETF-Reduced  (cytosol)
   Genes: G6105

58. _ENOYL_COA_HYDRAT_RXN
   2,3-trans-enoyl CoA + H2O => (S)-3-Hydroxyacyl-CoA  (cytosol)
   Genes: G-9338 or AT4G29010 or HS03720 or HS05132 or G1G01-2277 or G7212 or EG10279

59. _OHBUTYRYL_COA_EPIM_RXN
   (3R)-3-Hydroxyacyl-CoA <=> (S)-3-Hydroxyacyl-CoA  (cytosol)
   Genes: G-9338 or G1G01-2277 or G7212 or EG10279

60. _OHACYL_COA_DEHYDROG_RXN
   (S)-3-Hydroxyacyl-CoA + Nicotinamide adenine dinucleotide => 3-Oxoacyl-CoA + Nicotinamide adenine dinucleotide - reduced + PROTON  (cytosol)
   Genes: G-9338 or HS01071 or HS06563 or HS03720 or AT3G06860 or G1G01-2277 or G7212 or EG10279

61. _KETOACYLCOATHIOL_RXN
   3-Oxoacyl-CoA + Coenzyme A => 2,3,4-saturated fatty acyl CoA(4-) + Acetyl-CoA  (cytosol)
   Genes: G-2292 or AT2G33150 or HS00752 or HS09539 or HS03991 or HS06436 or YIL160C or G1G01-2278 or G7213 or EG10278 Closed in the default model.

62. _N_ACETYLTRANSFER_RXN
   L-Glutamate + Acetyl-CoA => PROTON + N-Acetyl-L-glutamate + Coenzyme A  (cytosol)
   Genes: G-289 or YJL071W or G18NG-12357 or YMR062C or EG10063

63. _ACETYLGLUTKIN_RXN
   N-Acetyl-L-glutamate + ATP <=> N-Acetyl-L-glutamyl 5-phosphate + ADP  (cytosol)
   Genes: G-290 or YER069W or EG10064

64. _N_ACETYLGLUTPREDUCT_RXN
   PROTON + N-Acetyl-L-glutamyl 5-phosphate + Nicotinamide adenine dinucleotide phosphate - reduced <=> N-Acetyl-L-glutamate 5-semialdehyde + Nicotinamide adenine dinucleotide phosphate + Phosphate  (cytosol)
   Genes: G-291 or YER069W or EG10065

65. _PYRUFLAVREDUCT_RXN
   Acetyl-CoA + CO2 + PROTON + 2 Reduced ferredoxin => Coenzyme A + 2 Oxidized ferredoxin + Pyruvate  (cytosol)
   Genes: G-9949 or G-227 or G-226 or G-225 or G-224 or G-9190 or G-9189 or G-9188 or G-9187 or G-9214 or G-9213 or G-9212 or G-9211 or G-9210 or G-9249 or G-9248 or G-9247 or G-9246 or G-10134 or G-11102 or G-11101 or G-11100 or G-11099 or GIO2-1744 or G-9244

66. _2_OXOGLUTARATE_SYNTHASE_RXN
   CO2 + PROTON + 2 Reduced ferredoxin + Succinyl-CoA <=> 2-Oxoglutarate + Coenzyme A + 2 Oxidized ferredoxin  (cytosol)
   Genes: HP0591 or HP0590 or HP0589 or HP0588 or G-9205 or G-9204 or G-9742 or G-9741 or G-9740 or G-9739 or G185E-6687 or G185E-6686 or G-9244

67. _RXN_7774
   PROTON + 2-Oxoglutarate => Succinic semialdehyde + CO2  (cytosol)
   Genes: G-10533 or G-14847

68. _SUCCSEMIALDDEHYDROG_RXN
   Succinic semialdehyde + Nicotinamide adenine dinucleotide phosphate + H2O => Succinate + Nicotinamide adenine dinucleotide phosphate - reduced + 2 PROTON  (cytosol)
   Genes: G185E-4354 or G-12089 or G-14848 or G-14940 or EG11329

69. _ISOCIT_CLEAV_RXN
   (+)-threo-isocitric acid <=> Glyoxylate + Succinate  (cytosol)
   Genes: AT3G21720 or G185E-4594 or EG10022

70. _MALSYN_RXN
   Acetyl-CoA + H2O + Glyoxylate => PROTON + L-Malate + Coenzyme A  (cytosol)
   Genes: G185E-6032 or AT5G03860 or YNL117W or YIR031C or G-16070 or HS04862 or EG20080 or EG10023

71. _MALATE_DEH_RXN
   Oxaloacetate + Nicotinamide adenine dinucleotide - reduced + PROTON <=> L-Malate + Nicotinamide adenine dinucleotide  (cytosol)
   Genes: G-3283 or G185E-5411 or G-9929 or HS07366 or AT5G09660 or AT1G53240 or AT2G22780 or G-15177 or G-15187 or AT3G47520 or HS00361 or G-17775 or EG10576

72. _FUMHYDR_RXN
   L-Malate <=> Fumarate + H2O  (cytosol)
   Genes: HP1325 or G185E-5263 or HS01735 or AT5G50950 or G-17782 or EG10357 or EG10356 or EG11162 or G6903 or EG10358

73. _ASPARTASE_RXN
   Ammonia + Fumarate => 1-deoxy-1-(N6-lysino)-D-fructose  (cytosol)
   Genes: EG10095

74. _ARGSUCCINSYN_RXN
   1-deoxy-1-(N6-lysino)-D-fructose + L-Citrulline + ATP => PROTON + N(omega)-(L-Arginino)succinate + Diphosphate + AMP  (cytosol)
   Genes: G-294 or YOL058W or HS05425

75. _ARGSUCCINLYA_RXN
   N(omega)-(L-Arginino)succinate => L-Arginine + Fumarate  (cytosol)
   Genes: G-295 or YHR018C or HS10034 or EG11223

76. _ARGINASE_RXN
   H2O + L-Arginine => Urea + Ornithine  (cytosol)
   Genes: G-288 or HS04231 or HS01388 or YPL111W or G-9005 or AT4G08900 or G-11434 or G-11435

77. _ORNCARBAMTRANSFER_RXN
   Ornithine + Carbamoyl phosphate <=> PROTON + L-Citrulline + Phosphate  (cytosol)
   Genes: G-293 or G-185 or G-149 or YJL088W or HS00516 or AT1G75330 or G-17817 or EG10067 or EG10069

78. _ACETYLORNDEACET_RXN
   N2-Acetyl-L-ornithine + H2O <=> Ornithine + Acetate  (cytosol)
   Genes: G-298 or EG11286

79. _ACETATEKIN_RXN
   ADP + Acetyl phosphate <=> ATP + Acetate  (cytosol)
   Genes: G-103 or G-383 or G-229 or G-154 or G-10260 or GIO2-1257 or STM2468 or STM2469 or G-58764 or EG11809 or EG10027

80. _ACETOACETYL_COA_TRANSFER_RXN
   Acetate + Acetoacetyl-CoA => Acetyl-CoA + Acetoacetate  (cytosol)
   Genes: G-105 or G-106 or EG11669 or EG11670

81. _ACETOACETATE_DECARBOXYLASE_RXN
   Acetoacetate + PROTON => Acetone + CO2  (cytosol)
   Genes: G-104

82. _ISOPROPANOL_DEHYDROGENASE_NADP__RXN
   Acetone + Nicotinamide adenine dinucleotide phosphate - reduced + PROTON => 2-Propanol + Nicotinamide adenine dinucleotide phosphate  (cytosol)
   Genes: HS08983 or G-14637

83. _RXNI_2
   Succinyl-CoA + Acetoacetate => Succinate + Acetoacetyl-CoA  (cytosol)
   Genes: HP0691 or HP0692 or HS01447

84. _ACETYL_COA_ACETYLTRANSFER_RXN
   2 Acetyl-CoA <=> Acetoacetyl-CoA + Coenzyme A  (cytosol)
   Genes: EG11672 or G-44561 or G-17752 or AT5G48230 or AT5G47720 or G-14620 or G-15031 or G-10356 or G-10255 or HS01167 or HS04399 or G-9968 or YPL028W or G-96 or G-80394 or G-80637

85. _RXN_5901
   Acetoacetyl-CoA + Nicotinamide adenine dinucleotide phosphate - reduced + PROTON => (3R)-3-Hydroxybutanoyl-CoA + Nicotinamide adenine dinucleotide phosphate  (cytosol)
   Genes: G-9969 or G-10357 or G-14621

86. _3_HYDROXBUTYRYL_COA_DEHYDRATASE_RXN
   (3R)-3-Hydroxybutanoyl-CoA <=> Crotonoyl-CoA + H2O  (cytosol)
   Genes: G6708

87. _RXN_8957
   Crotonoyl-CoA + CO2 + Nicotinamide adenine dinucleotide phosphate - reduced => (2S)-2-ethylmalonyl-CoA + Nicotinamide adenine dinucleotide phosphate  (cytosol)
   Genes: G-10363 or G-54993

88. _RXN_16391
   (2S)-2-ethylmalonyl-CoA => (2R)-ethylmalonyl-CoA  (cytosol)
   Genes: G-43891

89. _RXN_8958
   (2R)-ethylmalonyl-CoA => (2S)-methylsuccinyl-CoA  (cytosol)
   Genes: G-43890

90. _RXN_8959
   (2S)-methylsuccinyl-CoA + ETF-Oxidized + PROTON => 2-methylfumaroyl-CoA + ETF-Reduced  (cytosol)
   Genes: G-43889

91. _RXN_8960
   2-methylfumaroyl-CoA + H2O <=> L-erythro-3-methylmalyl-CoA  (cytosol)
   Genes: G-10358 or G-12550 or G-15079

92. _RXN_8961
   L-erythro-3-methylmalyl-CoA <=> Glyoxylate + Propanoyl-CoA  (cytosol)
   Genes: G-10359 or G-10372 or G-12545 or G-54992

93. _SERINE__GLYOXYLATE_AMINOTRANSFERASE_RXN
   Glyoxylate + L-Serine <=> Hydroxypyruvate + Glycine  (cytosol)
   Genes: G-3301 or G-3286

94. _GLYOHMETRANS_RXN
   Glycine + 5,10-Methylenetetrahydrofolate + H2O <=> L-Serine + 5,6,7,8-Tetrahydrofolate  (cytosol)
   Genes: G-162 or G-3267 or G-3321 or G-6541 or YBR263W or YLR058C or AT4G37930 or HS00049 or HS01069 or EG10408

95. _SERINE_GLYOXYLATE_AMINOTRANSFERASE_RXN
   Glyoxylate + L-Serine <=> Glycine + Hydroxypyruvate  (cytosol)
   Genes: G-3301 or G-3286 or AGT1

96. _GCVMULTI_RXN
   Glycine + Nicotinamide adenine dinucleotide + 5,6,7,8-Tetrahydrofolate => Ammonia + CO2 + 5,10-Methylenetetrahydrofolate + Nicotinamide adenine dinucleotide - reduced  (cytosol)
   Genes: EG10543 or EG11810 or EG10371 or EG11442 or G-9891 or G-9892 or G-9893 or G-9894 or AT2G35370 or AT2G35120 or HS06771 or HS07223 or HS00622 or HS01727 Closed in the default model.

97. _THYMIDYLATESYN_RXN
   DUMP + 5,10-Methylenetetrahydrofolate => 7,8-Dihydrofolate + DTMP  (cytosol)
   Genes: G-15526 or G-7081 or G-11142 or G185E-7013 or HS11096 or EG11002

98. _DIHYDROFOLATEREDUCT_RXN
   7,8-Dihydrofolate + Nicotinamide adenine dinucleotide phosphate - reduced + PROTON => 5,6,7,8-Tetrahydrofolate + Nicotinamide adenine dinucleotide phosphate  (cytosol)
   Genes: G-215 or G-7081 or G-15526 or HS17108 or HS09699 or G6862 or EG10326

99. _3_CH3_2_OXOBUTANOATE_OH_CH3_XFER_RXN
   3-Methyl-2-oxobutanoate + 5,10-Methylenetetrahydrofolate + H2O <=> 2-Dehydropantoate + 5,6,7,8-Tetrahydrofolate  (cytosol)
   Genes: AT2G46110 or AT3G61530 or YBR176W or EG11675

100. _2_DEHYDROPANTOATE_REDUCT_RXN
   PROTON + 2-Dehydropantoate + Nicotinamide adenine dinucleotide phosphate - reduced <=> (R)-Pantoate + Nicotinamide adenine dinucleotide phosphate  (cytosol)
   Genes: G-16015 or EG10495 or G6239

101. _PANTOATE_BETA_ALANINE_LIG_RXN
   Beta-Alanine + (R)-Pantoate + ATP => PROTON + (R)-Pantothenate + Diphosphate + AMP  (cytosol)
   Genes: G-7143 or AT5G48840 or YIL145C or EG11746

102. _PANTOTHENATE_KIN_RXN
   (R)-Pantothenate + ATP <=> PROTON + D-4'-Phosphopantothenate + ADP  (cytosol)
   Genes: AT1G60440 or AT4G32180 or YDR531W or HS07852 or HS04372 or HS13177 or HS08249 or HP0862 or EG10922

103. _P_PANTOCYSLIG_RXN
   D-4'-Phosphopantothenate + L-Cysteine + CTP => PROTON + N-((R)-4-Phosphopantothenoyl)-L-cysteine + Diphosphate + CMP  (cytosol)
   Genes: EG10004

104. _P_PANTOCYSDECARB_RXN
   PROTON + N-((R)-4-Phosphopantothenoyl)-L-cysteine => (2R)-2-Hydroxy-N-(3-((2-mercaptoethyl)amino)-3-oxopropyl)-3,3-dimethyl-4-(phosphonooxy)butanamide + CO2  (cytosol)
   Genes: AT3G18030 or YKR072C or YOR054C or YKL088W or HS13735 or EG10004

105. _PANTEPADENYLYLTRAN_RXN
   PROTON + (2R)-2-Hydroxy-N-(3-((2-mercaptoethyl)amino)-3-oxopropyl)-3,3-dimethyl-4-(phosphonooxy)butanamide + ATP => Dephospho-CoA + Diphosphate  (cytosol)
   Genes: AT2G18250 or YGR277C or HS00931 or EG11190

106. _DEPHOSPHOCOAKIN_RXN
   Dephospho-CoA + ATP => PROTON + Coenzyme A + ADP  (cytosol)
   Genes: AT2G27490 or YDR196C or HS00931 or EG12312

107. _RXN_2881
   Formaldehyde + 5,6,7,8-Tetrahydrofolate => 5,10-Methylenetetrahydrofolate + H2O  (cytosol)

108. _15120_RXN
   5,10-Methylenetetrahydrofolate + PROTON + Nicotinamide adenine dinucleotide - reduced <=> 5-Methyltetrahydrofolate + Nicotinamide adenine dinucleotide  (cytosol)
   Genes: AT3G59970 or AT2G44160 or G-34525 or G-34526 or G-34527 or G-34524 or G-34521 or G-34520 or EG10585

109. _HOMOCYSMETB12_RXN
   5-Methyltetrahydrofolate + L-Homocysteine => L-Methionine + 5,6,7,8-Tetrahydrofolate  (cytosol)
   Genes: G-80661 or G-80662 or G-80663 or G-7001 or G18NG-11090 or HS04076 or G-58242 or EG10587

110. _RXN0_1342
   (S)-S-adenosyl-L-methionine + a 7-aminomethyl-7-deazaguanine at position 34 of a tRNA containing GUN anticodon <=> an epoxyqueuosine at position 34 of a tRNA containing GUN anticodon + Adenine + L-Methionine + PROTON  (cytosol)
   Genes: G12WB-2964 or EG10812

111. _ADENPHOSPHOR_RXN
   Adenine + Alpha-D-Ribose 1-phosphate <=> Adenosine + Phosphate  (cytosol)
   Genes: G-44359 or EG10222 or EG12159

112. _ADENODEAMIN_RXN
   Adenosine + H2O + PROTON => Inosine + Ammonia  (cytosol)
   Genes: HS02191 or EG10030

113. _INOPHOSPHOR_RXN
   Inosine + Phosphate <=> Hypoxanthine + Alpha-D-Ribose 1-phosphate  (cytosol)
   Genes: HS02151 or G85 or EG10222 or EG12159

114. _HYPOXANPRIBOSYLTRAN_RXN
   Hypoxanthine + 5-Phospho-alpha-D-ribose 1-diphosphate => IMP + Diphosphate  (cytosol)
   Genes: HS09275 or AT1G71750 or G-12186 or YDR399W or EG20098 or EG10414

115. _ADENYLOSUCCINATE_SYNTHASE_RXN
   1-deoxy-1-(N6-lysino)-D-fructose + IMP + GTP => 2 PROTON + N6-(1,2-Dicarboxyethyl)-AMP + Phosphate + GDP  (cytosol)
   Genes: YNL220W or AT3G57610 or EG10790

116. _AMPSYN_RXN
   N6-(1,2-Dicarboxyethyl)-AMP => Fumarate + AMP  (cytosol)
   Genes: YLR359W or HS02059 or G-34506 or EG11314

117. _BM_Intracellular_Metabolites
   1e-06 D-Ribose 5-phosphate + 1e-06 1,6-di-O-phosphono-beta-D-fructofuranose + 3e-06 Beta-D-Fructose 6-phosphate + 3e-06 Glyceraldehyde 3-phosphate + 1.5e-07 6-Phospho-D-gluconate + 3e-09 2-Dehydro-3-deoxy-D-gluconate 6-phosphate + 6e-06 3-Phospho-D-glycerate + 5e-06 Phosphoenolpyruvate + 1.5e-05 Pyruvate + 1e-07 Acetyl-CoA + 2e-06 Succinate + 4e-06 L-Malate + 1e-06 Fumarate + 1e-06 Citrate + 1e-06 (R)-Glycerate + 2.9e-05 Diphosphate => Intracellular_Metabolites  (cytosol)

118. _BIOMASS
   0.740446 Amino_Acids + 0.740446 FAME + 0.740446 Phospholipids + 0.740446 Intracellular_Metabolites + 0.740446 Cofactors + 0.740446 Peptidoglycan + 0.740446 RNA + 0.740446 DNA + 0.740446 Carbohydrates + 0.0063 ATP + 0.0063 H2O + 0.001 Nicotinamide adenine dinucleotide phosphate - reduced + 0.002 Nicotinamide adenine dinucleotide - reduced => biomass + 0.0063 ADP + 0.0063 Phosphate + 0.00774352 PROTON + 0.001 Nicotinamide adenine dinucleotide phosphate + 0.002 Nicotinamide adenine dinucleotide  (cytosol)

119. _RXN_7682
   Hypoxanthine + Nicotinamide adenine dinucleotide + H2O => Xanthine + Nicotinamide adenine dinucleotide - reduced + PROTON  (cytosol)
   Genes: AT4G34890 or G-11600 or HS08270 or G7487 or G7486 or G7485

120. _DEOXYINOPHOSPHOR_RXN
   Deoxyinosine + Phosphate <=> Hypoxanthine + 2-Deoxy-alpha-D-ribose 1-phosphate  (cytosol)
   Genes: HS02151 or EG10222

121. _DEOXYADENPHOSPHOR_RXN
   Deoxyadenosine + Phosphate <=> Adenine + 2-Deoxy-alpha-D-ribose 1-phosphate  (cytosol)
   Genes: EG10222

122. _THYM_PHOSPH_RXN
   2-Deoxy-alpha-D-ribose 1-phosphate + Thymine => Phosphate + Thymidine  (cytosol)
   Genes: G-15523 or HS00442 or EG12159 or EG10219

123. _THYKI_RXN
   Thymidine + ATP <=> PROTON + DTMP + ADP  (cytosol)
   Genes: G-15530 or HS09420 or HS09657 or AT5G23070 or AT3G07800 or GJAJ-5254 or EG10994

124. _DTMPKI_RXN
   ATP + DTMP <=> ADP + DTDP  (cytosol)
   Genes: G185E-7521 or AT5G59440 or HS09745 or YJR057W or EG12302

125. _DTDPKIN_RXN
   DTDP + ATP <=> DTTP + ADP  (cytosol)
   Genes: HS04463 or HS00300 or G-12119 or AT4G09320 or YKL067W or EG10650 or EG10032

126. _DTDPGLUCOSEPP_RXN
   DTTP + 1-O-phosphono-alpha-D-glucopyranose + PROTON <=> DTDPglucose + Diphosphate  (cytosol)
   Genes: G-14788 or G-14824 or G-14872 or G-14873 or G-14891 or G-15268 or G-15349 or G-16079 or G-17639 or G-17851 or G-17882 or G-27219 or G-12396 or G-44102 or G-44655 or G-58749 or EG11454 or EG11978

127. _DTDPGLUCDEHYDRAT_RXN
   DTDPglucose => H2O + DTDP-4-dehydro-6-deoxy-D-glucose  (cytosol)
   Genes: G-14772 or G-14822 or G-14871 or G-14874 or G-14890 or G-15269 or G-15350 or G-16080 or G-17640 or G-17852 or G-17881 or G-27220 or G-12397 or G-44101 or G-44656 or EG11453 or EG12412

128. _DTDPDEHYDRHAMEPIM_RXN
   DTDP-4-dehydro-6-deoxy-D-glucose => DTDP-4-KETO-L-RHAMNOSE  (cytosol)
   Genes: G-15270 or G-16081 or G-27221 or G-44657 or AT1G63000 or EG11979

129. _DTDPDEHYRHAMREDUCT_RXN
   DTDP-4-KETO-L-RHAMNOSE + Nicotinamide adenine dinucleotide phosphate - reduced + PROTON <=> Thymidine 5'-(trihydrogen diphosphate), P'-(6-deoxy-beta-L-mannopyranosyl) ester + Nicotinamide adenine dinucleotide phosphate  (cytosol)
   Genes: G-15271 or G-27222 or AT1G63000

130. _BM_DNA
   9.84175e-06 DATP + 9.84175e-06 DTTP + 1.12544e-05 DCTP + 1.17544e-05 DGTP => DNA  (cytosol)

131. _URA_PHOSPH_RXN
   Deoxyuridine + Phosphate <=> 2-Deoxy-alpha-D-ribose 1-phosphate + Uracil  (cytosol)
   Genes: HS00053 or G-15523 or HS00442 or EG10219

132. _URACIL_PRIBOSYLTRANS_RXN
   5-Phospho-alpha-D-ribose 1-diphosphate + Uracil => Diphosphate + UMP  (cytosol)
   Genes: YHR128W or AT3G53900 or EG11332

133. _RXN_12002
   ATP + UMP <=> ADP + UDP  (cytosol)
   Genes: HS08663 or AT5G26667 or YKL024C or EG11539

134. _URIDINEKIN_RXN
   Uridine + ATP <=> PROTON + UMP + ADP  (cytosol)
   Genes: AT5G40870 or HS05429 or HS07003 or YNR012W or EG11701

135. _PHOSNACMURPENTATRANS_RXN
   UDP-N-acetylmuramoyl-L-alanyl-D-glutamyl-meso-2,6-diaminopimeloyl-D-alanyl-D-alanine + (2Z,6Z,10Z,14Z,18Z,22Z,26Z,30Z,34E,38E)-3,7,11,15,19,23,27,31,35,39,43-undecamethyltetratetraconta-2,6,10,14,18,22,26,30,34,38,42-undecaen-1-yl phosphate <=> Undecaprenyl-diphospho-N-acetylmuramoyl-L-alanyl-D-glutamyl-meso-2,6-diaminopimeloyl-D-alanyl-D-alanine + UMP  (cytosol)
   Genes: EG10604

136. _NACGLCTRANS_RXN
   Undecaprenyl-diphospho-N-acetylmuramoyl-L-alanyl-D-glutamyl-meso-2,6-diaminopimeloyl-D-alanyl-D-alanine + UDP-N-acetyl-D-glucosamine <=> PROTON + C6 + UDP  (cytosol)
   Genes: EG10623

137. _BM_Peptidoglycan
   0.0001 Undecaprenyl-diphospho-N-acetylmuramoyl-L-alanyl-D-glutamyl-meso-2,6-diaminopimeloyl-D-alanyl-D-alanine [cytosol] + 7.6753e-06 CPD-17985 [periplasm] + 7.6753e-06 CPD0-2579 [periplasm] + 7.6753e-06 CPD-17986 [periplasm] + 7.6753e-06 CPD-18809 [periplasm] + 7.6753e-06 CPD-17987 [periplasm] + 7.6753e-06 CPD-17988 [periplasm] + 1.6735e-06 Gro-P-Teichoic-peptidoglycan [periplasm] => Peptidoglycan [cytosol]

138. _PPENTOMUT_RXN
   Alpha-D-Ribose 1-phosphate <=> D-Ribose 5-phosphate  (cytosol)
   Genes: HS09924 or EG10220

139. _RIB5PISOM_RXN
   D-Ribose 5-phosphate <=> D-Ribulose 5-phosphate  (cytosol)
   Genes: G-395 or EG11827 or EG11443

140. _PHOSPHORIBULOKINASE_RXN
   D-Ribulose 5-phosphate + ATP <=> PROTON + D-Ribulose 1,5-bisphosphate + ADP  (cytosol)
   Genes: G-396 or AT1G32060

141. _RIBULOSE_BISPHOSPHATE_CARBOXYLASE_RXN
   CO2 + D-Ribulose 1,5-bisphosphate + H2O => 2 3-Phospho-D-glycerate + 2 PROTON  (cytosol)
   Genes: G-526 or G-527 or G-10107 or G-10114 or AT5G38430 or AT1G67090 or AT5G38410 or ATCG00490 or AT5G38420 Closed in the default model.

142. _PGLYCDEHYDROG_RXN
   3-Phospho-D-glycerate + Nicotinamide adenine dinucleotide <=> PROTON + 3-Phosphohydroxypyruvate + Nicotinamide adenine dinucleotide - reduced  (cytosol)
   Genes: G-7941 or AT1G17745 or HS01776 or G-58360 or EG10944

143. _PSERTRANSAM_RXN
   L-Glutamate + 3-Phosphohydroxypyruvate <=> O-Phospho-L-serine + 2-Oxoglutarate  (cytosol)
   Genes: G-7964 or AT4G35630 or G-12236 or G-12235 or HS05946 or G-58361 or EG10946

144. _RXN_7751
   (2S,3S)-2-amino-3-methylbutanedioate + 2-Oxoglutarate <=> L-Glutamate + (2S)-2-methyl-3-oxobutanedioic acid  (cytosol)

145. _GLUTAMATE_N_ACETYLTRANSFERASE_RXN
   L-Glutamate + N2-Acetyl-L-ornithine => N-Acetyl-L-glutamate + Ornithine  (cytosol)
   Genes: G-289 or YMR062C

146. _ORNDECARBOX_RXN
   PROTON + Ornithine => CO2 + Putrescine  (cytosol)
   Genes: G-19 or HS03935 or G-11436 or G-11437 or G-11438 or YKL184W or EG10964 or EG10961

147. _SPERMIDINESYN_RXN
   Putrescine + S-Adenosylmethioninamine <=> PROTON + Spermidine + 5-Methylthioadenosine  (cytosol)
   Genes: G-275 or HS04027 or YPR069C or EG10963

148. _RXN0_5217
   1,5-Diaminopentane + S-Adenosylmethioninamine <=> PROTON + N-3-aminopropyl-1,5-diaminopentane + 5-Methylthioadenosine  (cytosol)
   Genes: EG10963

149. _ORNITHINE_CYCLODEAMINASE_RXN
   Ornithine => L-Proline + Ammonia  (cytosol)
   Genes: G-44138 or G-9007

150. _PROLINE__TRNA_LIGASE_RXN
   TRNA(Pro) + L-Proline + ATP <=> L-Prolyl-tRNA(Pro) + Diphosphate + AMP  (cytosol)
   Genes: EG10770

151. _PROLINE_RACEMASE_RXN
   L-Proline => (2R)-pyrrolidine-2-carboxylic acid  (cytosol)
   Genes: G-9587

152. _12141_RXN
   (2R)-pyrrolidine-2-carboxylic acid + a PrdC protein with thiol/selenol residues <=> 5-Aminopentanoate + a PrdC protein with a selenide-sulfide bridge  (cytosol)
   Genes: G-88 or G-320

153. _BM_Amino_Acids
   0.000475423 L-Alanine + 0.000225199 L-Arginine + 0.000236767 L-Asparagine + 0.000279267 1-deoxy-1-(N6-lysino)-D-fructose + 4.5895e-05 L-Cysteine + 0.000416293 L-Glutamate + 0.000178292 L-Glutamine + 9.11846e-05 L-Histidine + 0.000469657 Glycine + 0.00024788 L-Isoleucine + 0.000364381 L-Leucine + 0.000263043 L-Lysine + 0.000183731 L-Phenylalanine + 0.000206267 L-Proline + 0.000221448 L-Serine + 0.000253423 L-Threonine + 7.34606e-05 L-Tryptophan + 0.000130224 L-Tyrosine + 0.000350543 L-Valine => Amino_Acids  (cytosol)

154. _ORNITHINE_GLU_AMINOTRANSFERASE_RXN
   Ornithine + 2-Oxoglutarate <=> L-Glutamate + L-Glutamate 5-semialdehyde  (cytosol)
   Genes: G-277 or G-5882 or HS00832 or YLR438W or G-8985 or G-14643 or AT5G46180

155. _FORMIMINOGLUTAMASE_RXN
   H2O + N-Formimidoyl-L-glutamate <=> L-Glutamate + Formamide  (cytosol)
   Genes: G-305

156. _GLYCINE_AMINOTRANSFERASE_RXN
   Glyoxylate + L-Glutamate => Glycine + 2-Oxoglutarate  (cytosol)
   Genes: AGT1 or AT1G23310 or AT1G70580

157. _RXN_12912
   2-Oxoglutarate + Aminated-Amine-Donors <=> L-Glutamate + Deaminated-Amine-Donors  (cytosol)

158. _RXN_7737
   (2S)-2,3,4,5-tetrahydropyridine-2,6-dicarboxylate + L-Glutamate + H2O + PROTON => LL-2,6-Diaminoheptanedioate + 2-Oxoglutarate  (cytosol)
   Genes: AT4G33680 or G-12008

159. _2OXOGLUTARATEDEH_RXN
   2-Oxoglutarate + Coenzyme A + Nicotinamide adenine dinucleotide => Succinyl-CoA + CO2 + Nicotinamide adenine dinucleotide - reduced  (cytosol)
   Genes: EG10979 or EG10980 or EG10543 or HS01727 or HS04324 or HS02832 or SYNPCC7942_1198

160. _HOMSUCTRAN_RXN
   L-Homoserine + Succinyl-CoA => O-Succinyl-L-homoserine + Coenzyme A  (cytosol)
   Genes: EG10581

161. _O_SUCCHOMOSERLYASE_RXN
   O-Succinyl-L-homoserine + L-Cysteine => L-Cystathionine + Succinate + PROTON  (cytosol)
   Genes: HP0106 or YJR130C or EG10582

162. _RXN_15131
   L-Cystathionine <=> 2amac + L-Homocysteine  (cytosol)

163. _RXN_15124
   2amac <=> 2-iminiopropanoate  (cytosol)
   Genes: G-6543 or HS05952 or HS06616 or EG10990 or G7624 or EG10930 or EG11623 or AT4G23600 or G-7984 or HS04050 or G7622 or EG10193 or EG10192 or EG11005 or G-17745 or EG10249 or G-7983 or HS06422 or G-11453 or G-12196 or G-12230 or EG10564 or EG10583 or G7038 or YGL184C or G-58293 or YFR055W or AT3G57050

164. _RXN_15127
   2-iminiopropanoate + H2O => Pyruvate + Ammonia  (cytosol)
   Genes: STM4458

165. _DLACTDEHYDROGNAD_RXN
   Pyruvate + Nicotinamide adenine dinucleotide - reduced + PROTON => D-Lactate + Nicotinamide adenine dinucleotide  (cytosol)
   Genes: G-6662 or G-9945 or G-11851 or GIO2-1460 or G592